Reactions with no subsystem in Rhodopseudomonas palustris (strain TIE-1) (part 1 of 6)
Subsystem of Path2Models BMID000000140819, a genome-scale metabolic model of Rhodopseudomonas palustris (strain TIE-1). It holds 854 reactions and 722 genes.

reaction | equation | compartment | EC | gene rule | PMID
R05062 | prop-2-ynal + pyrroloquinoline quinol(3-) ⇌ prop-2-yn-1-ol + pyrroloquinoline quinone | intracellular | 1.1.2.8, 1.1.99.8 | Rpal_3601 | -
Cystathionine L-homocysteine-lyase (deaminating) | H2O + cystathionine ⇌ homocysteine zwitterion + NH4(+) + pyruvate | intracellular | 4.4.1.8 | Rpal_2831 | -
MNXR2930_i | H(+) + 2 L-methionine zwitterion ⇌ S-methyl-L-methionine zwitterion + homocysteine zwitterion | intracellular | 2.1.1.10 | MetaCyc_GHPC_2495_MONOMER or MetaCyc_GHPC_4597_MONOMER | -
N-carbamoyl-L-amino acid amidohydrolase | CO(2) + NH4(+) + an L-amino acid ⇌ N-carbamoyl-L-amino acid + H2O | intracellular | 3.5.1.87 | MetaCyc_GHPC_1963_MONOMER | -
ammonia monooxygenase | H2O + hydroxylamine + an oxidized electron acceptor ⇌ NH4(+) + AH2 + dioxygen | intracellular | 1.14.99.39 | - | -
succinate:acceptor oxidoreductase | AH2 + fumarate(2-) ⇌ succinate(2-) + an oxidized electron acceptor | intracellular | 1.3.99.1 | Rpal_0215 or Rpal_0216 or Rpal_0217 or Rpal_0218 or MetaCyc_GHPC_218_MONOMER | -
MNXR62000_i | pyruvate + AH2 ⇌ (S)-lactate + an oxidized electron acceptor | intracellular | - | MetaCyc_GHPC_4320_MONOMER | -
MNXR63676_i | AH2 + benzoylsuccinyl-CoA ⇌ 2-carboxymethyl-3-hydroxyphenylpropionyl-CoA + an oxidized electron acceptor | intracellular | - | MetaCyc_GHPC_899_MONOMER or MetaCyc_GHPC_4281_MONOMER | -
MNXR62096_i | cyclohexa-1,5-diene-1-carbonyl-CoA(4-) + AH2 ⇌ cyclohex-1-ene-1-carboxyl-CoA + an oxidized electron acceptor | intracellular | - | - | -
MNXR62680_i | AH2 + (2E)-3-[(3aS,4S,5R,7aS)-5-hydroxy-7a-methyl-1-oxo-octahydro-1H-inden-4-yl]prop-2-enoyl-CoA ⇌ 5-hydroxy-3-[(3aS,4S,5R,7aS)-7a-methyl-1,5-dioxo-octahydro-1H-inden-4-yl]propanoyl-CoA + an oxidized electron acceptor | intracellular | 1.3.99.- | MetaCyc_GHPC_1928_MONOMER | -
MNXR22342_i | H(+) + NADPH + 3-[(3aS,4S,7aS)-7a-methyl-1,5-dioxo-octahydro-1H-inden-4-yl]propanoyl-CoA ⇌ 5-hydroxy-3-[(3aS,4S,5R,7aS)-7a-methyl-1,5-dioxo-octahydro-1H-inden-4-yl]propanoyl-CoA + NADP(+) | intracellular | 1.1.1.145 | - | -
MNXR36761_i | H2O + NADP(+) + 6-methoxy-2-octaprenylhydroquinone ⇌ H(+) + 2-methoxy-6-(all-trans-octaprenyl)phenol + dioxygen + NADPH | intracellular | 1.14.13.- | MetaCyc_GHPC_275_MONOMER or MetaCyc_GHPC_2975_MONOMER | -
alkane,reduced-flavoprotein:oxygen oxidoreductase (RH-hydroxylating) | H2O + an oxidized flavoprotein + a primary alcohol ⇌ a reduced flavoprotein + A + dioxygen | intracellular | 1.14.14.1 | MetaCyc_GHPC_431_MONOMER or MetaCyc_GHPC_865_MONOMER or MetaCyc_GHPC_1215_MONOMER or MetaCyc_GHPC_1818_MONOMER or MetaCyc_GHPC_1950_MONOMER or MetaCyc_GHPC_2095_MONOMER or MetaCyc_GHPC_4342_MONOMER | -
MNXR61712_i | an N-acetyl-β-D-hexosaminide + H2O ⇌ an N-acetyl-β-D-hexosamine + A | intracellular | 3.2.1.52 | MetaCyc_GHPC_3221_MONOMER | -
RXN-13991 | a 7,8-dihydroxy-long-chain acyl-[acp]: + dioxygen + a reduced flavodoxin ⇌ 7-oxoheptanoyl-[acyl-carrier-protein]: + an n-alkanal + 2 H2O + an oxidized flavodoxin | intracellular | - | - | -
RXN-13834 | acyl-[acyl-carrier protein] + 2 a reduced flavodoxin + 3 dioxygen ⇌ a pimelyl-[acp] + an n-alkanal + 2 an oxidized flavodoxin + 3 H2O + H(+) | intracellular | - | - | -
RXN-13837 | 7-oxoheptanoyl-[acyl-carrier-protein]: + an oxidized flavodoxin + H2O ⇌ a pimelyl-[acp] + a reduced flavodoxin + H(+) | intracellular | - | - | -
MNXR21513_i | H(+) + a pimelyl-[acp] + methanol ⇌ a pimelyl-[acp] methyl ester + H2O | intracellular | 3.1.1.85 | - | -
MNXR21512_i | H(+) + an enoylpimelyl-[acp] methyl ester + NADPH ⇌ a pimelyl-[acp] methyl ester + NADP(+) | intracellular | 1.3.1.10 | - | -
squalene synthase | H(+) + 2 Farnesyl diphosphate + NADPH ⇌ 2 diphosphate(3-) + squalene + NADP(+) | intracellular | 2.5.1.21 | MetaCyc_GHPC_1715_MONOMER or MetaCyc_GHPC_4306_MONOMER or MetaCyc_GHPC_4307_MONOMER | -
MNXR21508_i | H(+) + an enoylglutaryl-[acp] methyl ester + NADPH ⇌ a glutaryl-[acp] methyl ester + NADP(+) | intracellular | 1.3.1.10 | - | -
MNXR37413_i | a 3-oxo-pimelyl-[acp] methyl ester + CO(2) + holo-[acyl-carrier protein] ⇌ a glutaryl-[acp] methyl ester + a malonyl-[acp] | intracellular | 2.3.1.41 | MetaCyc_GHPC_1504_MONOMER or MetaCyc_GHPC_3049_MONOMER | -
MNXR62388_i | a 3-oxo-glutaryl-[acp] methyl ester + CoA + CO(2) ⇌ a malonyl-[acp] + malonyl-CoA methyl ester | intracellular | 2.3.1.180 | - | -
MNXR37884_i | CO(2) + a 3-oxo-myristoyl-[acp] + holo-[acyl-carrier protein] ⇌ a dodecanoyl-[acp] + a malonyl-[acp] | intracellular | 2.3.1.41 | MetaCyc_GHPC_1504_MONOMER or MetaCyc_GHPC_3049_MONOMER | -
MNXR37881_i | CO(2) + a 3-oxo-octanoyl-[acp] + holo-[acyl-carrier protein] ⇌ a malonyl-[acp] + a hexanoyl-[acp] | intracellular | 2.3.1.41 | MetaCyc_GHPC_1504_MONOMER or MetaCyc_GHPC_3049_MONOMER | -
MNXR24531_i | CoA + CO(2) + a 3-oxo-behenoyl-[acp] ⇌ icosanoyl-CoA(4-) + a malonyl-[acp] | intracellular | 2.3.1.41 | MetaCyc_GHPC_436_MONOMER or MetaCyc_GHPC_1504_MONOMER or MetaCyc_GHPC_3049_MONOMER | -
MNXR37882_i | CO(2) + a 3-oxo-decanoyl-[acp] + holo-[acyl-carrier protein] ⇌ an octanoyl-[acp] + a malonyl-[acp] | intracellular | 2.3.1.41 | MetaCyc_GHPC_1504_MONOMER or MetaCyc_GHPC_3049_MONOMER | -
MNXR23950_i | H(+) + NADH(2-) + a trans oct-2-enoyl-[acp] ⇌ an octanoyl-[acp] + NAD(+) | intracellular | 1.3.1.9 | - | -
MNXR63794_i | H(+) + an octanoyl-[acp] + malonyl-CoA ⇌ CoA + CO(2) + a 3-oxo-decanoyl-[acp] | intracellular | 2.3.1.41 | MetaCyc_GHPC_1504_MONOMER or MetaCyc_GHPC_3049_MONOMER | -
MNXR23871_i | H(+) + NADPH + a 3-oxo-decanoyl-[acp] ⇌ NADP(+) + an (R)-3-hydroxydecanoyl-[acp] | intracellular | 1.1.1.100 | MetaCyc_GHPC_3517_MONOMER | -
MNXR20342_i | H2O + a trans-Δ2-decenoyl-[acp] ⇌ an (R)-3-hydroxydecanoyl-[acp] | intracellular | 4.2.1.59 | MetaCyc_GHPC_2250_MONOMER | -
MNXR63197_i | H(+) + 3-oxo-3-phenylpropionyl-CoA + NADPH ⇌ 3-hydroxy-3-phenylpropionyl-CoA + NADP(+) | intracellular | - | - | -
MNXR22491_i | H2O + (E)-cinnamoyl-CoA(4-) ⇌ 3-hydroxy-3-phenylpropionyl-CoA | intracellular | - | - | -
MNXR63636_i | H(+) + NADPH + succinyl-CoA ⇌ CoA + 4-oxobutanoate + NADP(+) | intracellular | 1.2.1.76 | MetaCyc_GHPC_471_MONOMER or MetaCyc_GHPC_2588_MONOMER | -
magnesium-protoporphyrin IX monomethyl ester (oxidative) cyclase | 5 H2O + 3 NADP(+) + divinyl protochlorophyllide a ⇌ 3 H(+) + 3 dioxygen + 3 NADPH + magnesium-protoporphyrin IX 13-monomethyl ester | intracellular | 1.14.13.81 | MetaCyc_GHPC_1755_MONOMER | -
MNXR52397_i | H2O + NADPH + magnesium-protoporphyrin IX 13-monomethyl ester ⇌ 3 H(+) + NADP(+) + 131-hydroxy-magnesium-protoporphyrin IX 13-monomethyl ester | intracellular | 1.14.13.- | MetaCyc_GHPC_1881_MONOMER | -
MNXR37827_i | 3 H(+) + NADP(+) + 131-oxo-magnesium-protoporphyrin IX 13-monomethyl ester ⇌ NADPH + 131-hydroxy-magnesium-protoporphyrin IX 13-monomethyl ester | intracellular | 1.14.13.- | MetaCyc_GHPC_1881_MONOMER | -
MNXR62581_i | H(+) + plastoquinone-9 + NADPH ⇌ plastoquinol-9 + NADP(+) | intracellular | 1.6.5.2 | MetaCyc_GHPC_998_MONOMER | -
MNXR22015_i | plastoquinol-9 + 9,9',15-tri-cis-zeta-carotene ⇌ plastoquinone-9 + 15,9'-di-cis-phytofluene | intracellular | 1.3.5.5 | MetaCyc_GHPC_1714_MONOMER or MetaCyc_GHPC_1721_MONOMER | -
MNXR22014_i | plastoquinol-9 + 15,9'-di-cis-phytofluene ⇌ plastoquinone-9 + 15-cis-phytoene | intracellular | 1.3.5.5 | MetaCyc_GHPC_1714_MONOMER or MetaCyc_GHPC_1721_MONOMER | -
MNXR21412_i | 2 plastoquinol-9 + 9,9',15-tri-cis-zeta-carotene ⇌ 2 plastoquinone-9 + 15-cis-phytoene | intracellular | 1.3.5.5 | MetaCyc_GHPC_1714_MONOMER or MetaCyc_GHPC_1721_MONOMER | -
MNXR26753_i | 2 plastoquinol-9 + dioxygen ⇌ 2 plastoquinone-9 + 2 H2O + 4 hnu | intracellular | 1.10.3.9 | MetaCyc_GHPC_4780_MONOMER or MetaCyc_GHPC_4788_MONOMER | -
MNXR62927_i | 2 trans,trans,cis-Geranylgeranyl diphosphate ⇌ 2 diphosphate(3-) + 15-cis-phytoene | intracellular | 2.5.1.32 | MetaCyc_GHPC_1715_MONOMER or MetaCyc_GHPC_3198_MONOMER | -
MNXR20434_i | ATP + a glutamine synthase ⇌ diphosphate(3-) + adenylyl-glutamine synthase | intracellular | 2.7.7.42 | MetaCyc_GHPC_2162_MONOMER | -
MNXR63945_i | H(+) + diphosphate(3-) + GTP ⇌ H(+) + guanosine 3'-diphosphate 5'-triphosphate + H2O | intracellular | 3.1.7.2 | MetaCyc_GHPC_2997_MONOMER | -
MNXR63715_i | 4-hydroxybenzoate + all-trans-Heptaprenyl diphosphate ⇌ diphosphate(3-) + 3-heptaprenyl-4-hydroxybenzoate | intracellular | 2.5.1.39 | MetaCyc_GHPC_1359_MONOMER | -
MNXR56197_i | H(+) + diphosphate(3-) + 3-decaprenyl-4-hydroxybenzoate ⇌ 4-hydroxybenzoate + all-trans-decaprenyl diphosphate | intracellular | 2.5.1.39 | MetaCyc_GHPC_1359_MONOMER | -
MNXR21421_i | 4-hydroxybenzoate + a polyisoprenyl diphosphate ⇌ diphosphate(3-) + a 4-hydroxy-3-polyprenylbenzoate | intracellular | 2.5.1.39 | MetaCyc_GHPC_1359_MONOMER | -
MNXR63196_i | 2 H(+) + diphosphate(3-) + AMP + a [tRNAIle2]-2-lysidine34 ⇌ a [tRNAIle2]-cytidine34 + ATP + L-lysinium(1+) | intracellular | 6.3.4.19 | MetaCyc_GHPC_1331_MONOMER | -
MNXR62640_i | 2 H(+) + 2-Methyl-4-amino-5-hydroxymethylpyrimidine diphosphate + 2-(2-carboxy-4-methylthiazol-5-yl)ethyl phosphate ⇌ diphosphate(3-) + CO(2) + thiamine(1+) monophosphate(2-) | intracellular | 2.5.1.3 | MetaCyc_GHPC_4138_MONOMER | -
pyruvate:NAD+ 2-oxidoreductase (CoA-acetylating) | CoA + pyruvate + NAD(+) ⇌ NADH(2-) + CO(2) + acetyl-CoA(4-) | intracellular | 1.2.1.-, 1.2.1.51, 1.2.4.1, 1.8.1.4, 2.3.1.12 | Rpal_0180 or Rpal_3205 or Rpal_3206 or Rpal_3208 or Rpal_3209 or Rpal_4445 or Rpal_4446 or MetaCyc_GHPC_1546_MONOMER or MetaCyc_GHPC_3237_MONOMER | -
Acetyl-CoA:carbon-dioxide ligase (ADP-forming) | acetyl-CoA(4-) + Carboxybiotin-carboxyl-carrier protein ⇌ malonyl-CoA(5-) + Holo-[carboxylase] | intracellular | 6.4.1.2 | Rpal_0074 or Rpal_0509 or Rpal_2713 or Rpal_2714 | -
biotin-carboxyl-carrier-protein:carbon-dioxide ligase (ADP-forming) | ATP + bicarbonate + Holo-[carboxylase] ⇌ Carboxybiotin-carboxyl-carrier protein + ADP + phosphate | intracellular | 6.3.4.14 | Rpal_2713 or Rpal_0074 or Rpal_0509 or Rpal_2714 | -
Tetrahydrosarcinapterin + Acetyl-CoA <=> 5-Methyl-H4SPT + CoA + CO | 5,6,7,8-tetrahydrosarcinapterin + acetyl-CoA(4-) ⇌ 5-methyltetrahydrosarcinapterin(4-) + CoA + carbon monoxide(1+) | intracellular | 2.3.1.- | Rpal_1760 or Rpal_2488 or Rpal_4325 or Rpal_4326 or Rpal_4497 or Rpal_5147 or Rpal_5149 | -
MNXR22346_i | H2O + 3-[(3aS,4S,5R,7aS)-5-hydroxy-7a-methyl-1-oxo-octahydro-1H-inden-4-yl]-3-oxopropanoyl-CoA ⇌ H(+) + 3-[(3aS,4S,5R,7aS)-5-hydroxy-7a-methyl-1-oxo-octahydro-1H-indene-4-carboxylate + acetyl-CoA(4-) | intracellular | 3.1.2.- | - | -
MNXR63950_i | CoA + 3-oxo-5,6-dehydrosuberyl-CoA ⇌ acetyl-CoA(4-) + 2,3-dehydroadipyl-CoA | intracellular | 2.3.1.16, 2.3.1.n11 | MetaCyc_GHPC_521_MONOMER | -
MNXR63951_i | H2O + 2,3-dehydroadipyl-CoA ⇌ 3-hydroxyadipyl-CoA | intracellular | 4.2.1.17 | MetaCyc_GHPC_392_MONOMER or MetaCyc_GHPC_426_MONOMER or MetaCyc_GHPC_490_MONOMER or MetaCyc_GHPC_492_MONOMER or MetaCyc_GHPC_728_MONOMER or MetaCyc_GHPC_1040_MONOMER or MetaCyc_GHPC_1446_MONOMER or MetaCyc_GHPC_1609_MONOMER or MetaCyc_GHPC_1924_MONOMER or MetaCyc_GHPC_1930_MONOMER or MetaCyc_GHPC_1943_MONOMER or MetaCyc_GHPC_1976_MONOMER or MetaCyc_GHPC_1980_MONOMER or MetaCyc_GHPC_1984_MONOMER or MetaCyc_GHPC_2006_MONOMER or MetaCyc_GHPC_2032_MONOMER or MetaCyc_GHPC_2457_MONOMER or MetaCyc_GHPC_2579_MONOMER or MetaCyc_GHPC_2706_MONOMER or MetaCyc_GHPC_3134_MONOMER or MetaCyc_GHPC_3762_MONOMER or MetaCyc_GHPC_3970_MONOMER or MetaCyc_GHPC_3983_MONOMER or MetaCyc_GHPC_4361_MONOMER or MetaCyc_GHPC_4846_MONOMER or MetaCyc_GHPC_4864_MONOMER | -
MNXR63203_i | H(+) + 3-hydroxyadipyl-CoA ⇌ 3,6-lactone of 3-hydroxyadinyl-CoA + H2O | intracellular | - | - | -
MNXR55229_i | 3 H(+) + acetyl-CoA(4-) + 3-hydroxyadipyl-CoA ⇌ CoA + 2-[(1R,6S)-1,6-dihydroxycyclohexa-2,4-dien-1-yl]acetyl-coA + 2 H2O | intracellular | - | MetaCyc_GHPC_490_MONOMER or MetaCyc_GHPC_728_MONOMER or MetaCyc_GHPC_1040_MONOMER or MetaCyc_GHPC_1609_MONOMER or MetaCyc_GHPC_1924_MONOMER or MetaCyc_GHPC_1930_MONOMER or MetaCyc_GHPC_2032_MONOMER or MetaCyc_GHPC_2706_MONOMER or MetaCyc_GHPC_3762_MONOMER or MetaCyc_GHPC_4361_MONOMER or MetaCyc_GHPC_4846_MONOMER | -
MNXR63213_i | CoA + 3-oxoadipyl-CoA(5-) ⇌ acetyl-CoA(4-) + succinyl-CoA | intracellular | 2.3.1.174 | MetaCyc_GHPC_521_MONOMER | -
MNXR62033_i | (R)-methylmalonyl-CoA ⇌ succinyl-CoA | intracellular | 5.4.99.2 | MetaCyc_GHPC_2057_MONOMER or MetaCyc_GHPC_2059_MONOMER | -
MNXR61836_i | H(+) + glycine + succinyl-CoA ⇌ CoA + CO(2) + 5-aminolevulinate | intracellular | 2.3.1.37 | MetaCyc_GHPC_934_MONOMER or MetaCyc_GHPC_1757_MONOMER | -
2-Oxoglutarate dehydrogenase complex | CoA + 2-oxoglutarate + NAD(+) ⇌ NADH(2-) + CO(2) + succinyl-CoA(5-) | intracellular | 1.2.1.52, 1.2.4.2, 1.8.1.4, 2.3.1.61 | Rpal_0180 or Rpal_0183 or Rpal_0184 or Rpal_1419 or Rpal_1420 or Rpal_1421 or Rpal_3205 | -
2-oxoglutarate:[dihydrolipoyllysine-residue succinyltransferase]-lipoyllysine 2-oxidoreductase (decarboxylating, acceptor-succinylating) | 2 H(+) + 2-oxoglutarate + Enzyme N6-(lipoyl)lysine ⇌ CO(2) + [Dihydrolipoyllysine-residue succinyltransferase] S-succinyldihydrolipoyllysine | intracellular | 1.2.4.2 | Rpal_0180 or Rpal_0183 or Rpal_0184 or Rpal_1419 or Rpal_1420 or Rpal_1421 or Rpal_3205 | -
R09094 | H(+) + formate ⇌ CO(2) + H2 | intracellular | - | Rpal_0138 or Rpal_0803 or Rpal_0804 or Rpal_0805 or Rpal_0807 | -
RXN-13158.c | NAD(+) + (2R,3S)-3-isopropylmalate(2-) ⇌ NADH(2-) + CO(2) + 4-methyl-2-oxopentanoate | intracellular | 1.1.1.85 | Rpal_0226 or MetaCyc_GHPC_228_MONOMER | -
MNXR11510_i | 2 H(+) + urea-1-carboxylate + ADP + phosphate ⇌ urea + CO(2) + H2O + ATP | intracellular | 6.3.4.6 | MetaCyc_GHPC_1603_MONOMER or MetaCyc_GHPC_2986_MONOMER | -
MNXR61463_i | H(+) + 3-methyl-2-oxobutanoate + an [apo BCAA dehydrogenase E2 protein] N6-lipoyl-L-lysine ⇌ an [apo BCAA dehydrogenase E2 protein] N6-S-[2-methylpropanoyl]dihydrolipoyl-L-lysine + CO(2) | intracellular | 1.2.4.4 | - | -
MNXR19382_i | isobutyryl-CoA + an [apo BCAA dehydrogenase E2 protein] N6-dihydrolipoyl-L-lysine ⇌ an [apo BCAA dehydrogenase E2 protein] N6-S-[2-methylpropanoyl]dihydrolipoyl-L-lysine + CoA | intracellular | 2.3.1.168 | - | -
MNXR62641_i | 2 H(+) + 2-Methyl-4-amino-5-hydroxymethylpyrimidine diphosphate + (R,Z)- 2-(2-carboxy-4-methylthiazol-5(2H)-ylidene)ethyl phosphate ⇌ diphosphate(3-) + CO(2) + thiamine(1+) monophosphate(2-) | intracellular | 2.5.1.3 | MetaCyc_GHPC_4138_MONOMER | -
3-methyl-2-oxobutanoate:NAD+ oxidoreductase (CoA-mehtylpropanoylating) | CoA + 3-methyl-2-oxobutanoate + NAD(+) ⇌ NADH(2-) + CO(2) + isobutyryl-CoA | intracellular | 1.2.1.25 | MetaCyc_GHPC_3237_MONOMER | -
MNXR64061_i | H(+) + 2-carboxyl-cerotoyl-CoA ⇌ hexacosanoyl-CoA + CO(2) | intracellular | 6.4.1.3 | MetaCyc_GHPC_2455_MONOMER or MetaCyc_GHPC_2833_MONOMER or MetaCyc_GHPC_3985_MONOMER | -
MNXR22552_i | NADH(2-) + CO(2) + D-ribulose 5-phosphate(2-) ⇌ 6-phosphonatooxy-D-gluconate + NAD(+) | intracellular | 1.1.1.- | - | -
2-Propyn-1-al:NAD+ oxidoreductase | H2O + prop-2-ynal + NAD(+) ⇌ 2 H(+) + NADH(2-) + propynoate | intracellular | 1.2.1.3 | Rpal_1399 or Rpal_2445 | -
L-Histidinol:NAD+ oxidoreductase | 3 H(+) + 2 NADH(2-) + L-histidine zwitterion ⇌ L-histidinol(1+) + H2O + 2 NAD(+) | intracellular | 1.1.1.23 | Rpal_5022 or MetaCyc_GHPC_5074_MONOMER | -
MNXR22320_i | H(+) + NADH(2-) + 3,24-dioxocholest-4-en-26-oyl-CoA ⇌ NAD(+) + 24-hydroxy-3-oxocholest-4-en-26-oyl-CoA | intracellular | 1.1.1.35 | MetaCyc_GHPC_899_MONOMER or MetaCyc_GHPC_4281_MONOMER | -
MNXR22324_i | H(+) + NADH(2-) + 3,22-dioxochol-4-en-24-oyl-CoA ⇌ NAD(+) + 22-hydroxy-3-oxochol-4-en-24-oyl-CoA | intracellular | 1.1.1.35 | MetaCyc_GHPC_899_MONOMER or MetaCyc_GHPC_4281_MONOMER | -
MNXR62429_i | H(+) + NADH(2-) + acetoacetyl-CoA ⇌ (S)-3-hydroxybutanoyl-CoA(4-) + NAD(+) | intracellular | 1.1.1.35 | MetaCyc_GHPC_899_MONOMER or MetaCyc_GHPC_4281_MONOMER | -
MNXR61626_i | H(+) + NADPH + acetoacetyl-CoA ⇌ (S)-3-hydroxybutanoyl-CoA(4-) + NADP(+) | intracellular | 1.1.1.157 | MetaCyc_GHPC_5289_MONOMER | -
MNXR62274_i | H2O + NADP(+) + 3,4-dehydroadipyl-CoA semialdehyde ⇌ 2 H(+) + NADPH + cis-3,4-dehydroadipyl-CoA | intracellular | 1.2.1.77 | MetaCyc_GHPC_1943_MONOMER | -
MNXR63202_i | 2 H(+) + 2,3-didehydroadipoyl-CoA ⇌ cis-3,4-dehydroadipyl-CoA | intracellular | - | - | -
MNXR24265_i | 3 H(+) + methyl-1,4-benzoquinone + NADPH ⇌ methyl-1,4-benzoquinol + NADP(+) | intracellular | 1.6.5.- | MetaCyc_GHPC_998_MONOMER | -
NADPH:quinone oxidoreductase | H(+) + a quinone + NADPH ⇌ a quinol + NADP(+) | intracellular | 1.6.5.10, 1.6.5.2 | MetaCyc_GHPC_998_MONOMER | -
MNXR37177_i | a quinone + (S)-malate ⇌ a quinol + oxaloacetate | intracellular | 1.1.5.4 | MetaCyc_GHPC_190_MONOMER or MetaCyc_GHPC_4320_MONOMER or MetaCyc_GHPC_1563_MONOMER | -
1-(beta-D-ribofuranosyl)-1,4-dihydronicotinamide:quinone oxidoreductase | beta-nicotinamide D-riboside + a quinol ⇌ a quinone + 1-(beta-D-ribofuranosyl)-1,4-dihydronicotinamide | intracellular | 1.10.99.2 | MetaCyc_GHPC_5287_MONOMER | -
citrate oxaloacetate-lyase (forming acetate from the pro-S carboxymethyl group of citrate) | citrate ⇌ acetate + oxaloacetate | intracellular | 4.1.3.6 | Rpal_0232 or Rpal_5039 or Rpal_3253 | -
O3-acetyl-L-serine:thiosulfate 2-amino-2-carboxyethyltransferase (reducing, L-cysteine-forming) | H(+) + thioredoxin + trioxidosulfanidosulfate(1-) + O-acetyl-L-serine zwitterion ⇌ thioredoxin disulfide + acetate + L-cysteine zwitterion + HSO(3)(-) | intracellular | 2.5.1.47, 2.5.1.49, 4.2.99.8 | Rpal_0559 or Rpal_2837 or Rpal_1757 or Rpal_2593 or Rpal_2594 or Rpal_2606 or Rpal_3102 or Rpal_4730 or Rpal_5071 | -
O3-Acetyl-L-serine acetate-lyase (adding hydrogen sulfide) | 2 H(+) + acetate + L-selenocysteine zwitterion ⇌ H(+) + O-acetyl-L-serine zwitterion + hydrogen selenide | intracellular | 2.5.1.47 | MetaCyc_GHPC_567_MONOMER or MetaCyc_GHPC_2863_MONOMER | -
MNXR62703_i | H(+) + NADPH + glutathioselenol(1-) ⇌ NADP(+) + glutathione + hydrogen selenide | intracellular | - | - | -
MNXR62701_i | H(+) + NADPH + selenodiglutathione(2-) ⇌ H(+) + NADP(+) + glutathione + glutathioselenol(1-) | intracellular | - | - | -
MNXR62674_i | 3 H(+) + selenous acid + AMP + glutathione disulfide(2-) ⇌ 2 H(+) + adenosine 5'-phosphoselenate + 2 glutathione | intracellular | 1.8.4.9 | - | -
MNXR23095_i | glutathione + intracellular S0 ⇌ S-sulfanylglutathionate(1-) | intracellular | - | - | -
MNXR37333_i | 2 H(+) + 2 S-sulfanylglutathionate(1-) ⇌ bisorganyltrisulfane + hydrogen sulfide | intracellular | - | - | -
MNXR63990_i | 2 5'-deoxyadenosine + 2 L-methionine zwitterion + a [lipoyl-carrier protein] N6-lipoyl-L-lysine ⇌ 2 S-adenosyl-L-methionine + a [lipoyl-carrier protein] N6-octanoyl-L-lysine + 2 hydrogen sulfide | intracellular | 2.8.1.8 | MetaCyc_GHPC_2146_MONOMER or MetaCyc_GHPC_2885_MONOMER | -
MNXR63877_i | ATP + octanoate + lipoylprotein ⇌ diphosphate(3-) + AMP + a [lipoyl-carrier protein] N6-octanoyl-L-lysine | intracellular | - | - | -
MNXR63989_i | an octanoyl-[acp] + lipoylprotein ⇌ a [lipoyl-carrier protein] N6-octanoyl-L-lysine + holo-[acyl-carrier protein] | intracellular | 2.3.1.181 | MetaCyc_GHPC_3613_MONOMER | -
MNXR37479_i | intracellular S0 + holo-[acyl-carrier protein] ⇌ a perthiol + intracellular S0 | intracellular | - | - | -
MNXR37480_i | a DsrEFH complex + a perthiol ⇌ [DsrEFH complex] persulfide + holo-[acyl-carrier protein] | intracellular | - | - | -
MNXR21810_i | a DsrEFH complex + [DsrC] persulfide ⇌ [DsrEFH complex] persulfide + a DsrC sulfur carrier protein | intracellular | - | - | -
MNXR21790_i | 3 H2O + [DsrC] persulfide ⇌ HSO(3)(-) + a DsrC sulfur carrier protein | intracellular | 1.8.99.1 | MetaCyc_GHPC_4275_MONOMER | -
MNXR21792_i | a DsrC protein with an intramolecular disulfide bond ⇌ a DsrC sulfur carrier protein | intracellular | - | - | -
MNXR21811_i | 3 H2O + [DsrC] persulfide ⇌ HSO(3)(-) + a DsrC protein with an intramolecular disulfide bond | intracellular | 1.8.99.1 | MetaCyc_GHPC_4275_MONOMER | -
MNXR37478_i | a DsrC protein with an intramolecular disulfide bond + hydrogen sulfide ⇌ [DsrC] persulfide | intracellular | - | - | -
AMP,sulfite:acceptor oxidoreductase (adenosine-5'-phosphosulfate-forming) | 2 H(+) + AMP + HSO(3)(-) + an oxidized electron acceptor ⇌ AH2 + adenosine 5'-phosphosulfate | intracellular | 1.8.99.2 | MetaCyc_GHPC_833_MONOMER | -
MNXR61977_i | 2 H(+) + 3 AH2 + heme b + 3 dioxygen ⇌ Fe(2+) + 3 H2O + biliverdin(2-) + carbon monoxide + 3 an oxidized electron acceptor | intracellular | 1.14.99.3 | MetaCyc_GHPC_1742_MONOMER | -
MNXR57577_i | 3 H(+) + 5'-deoxyadenosine + formate + L-methionine zwitterion + 4-amino-2-methyl-5-phosphonatomethylpyrimidine(2-) + carbon monoxide ⇌ S-adenosyl-L-methionine + 5-amino-1-(5-phosphonato-D-ribosyl)imidazol-3-ium | intracellular | 4.1.99.17 | MetaCyc_GHPC_4139_MONOMER | -
MNXR24120_i | 2 H(+) + an epoxyqueuosine34 in tRNA + adenine + L-methionine zwitterion ⇌ a 7-aminomethyl-7-deazaguanosine34 in tRNA + S-adenosyl-L-methionine | intracellular | 2.4.99.17 | MetaCyc_GHPC_2903_MONOMER | -
MNXR63854_i | 7-ammoniomethyl-7-deazaguanine + a guanine34 in tRNA ⇌ a 7-aminomethyl-7-deazaguanosine34 in tRNA + guanine | intracellular | 2.4.2.29 | MetaCyc_GHPC_2904_MONOMER | -
MNXR62085_i | H(+) + queuine + a guanine34 in tRNA ⇌ guanine + queuosine at position 34 of a tRNA | intracellular | 2.4.2.29 | MetaCyc_GHPC_2904_MONOMER | -
MNXR49556_i | an epoxyqueuosine34 in tRNA ⇌ queuosine at position 34 of a tRNA | intracellular | - | MetaCyc_GHPC_43_MONOMER | -
MNXR62389_i | S-adenosyl-L-homocysteine + malonyl-CoA methyl ester ⇌ S-adenosyl-L-methionine + malonyl-CoA | intracellular | 2.1.1.197 | - | -
MNXR63796_i | H(+) + a dodecanoyl-[acp] + malonyl-CoA ⇌ CoA + CO(2) + a 3-oxo-myristoyl-[acp] | intracellular | 2.3.1.41 | MetaCyc_GHPC_1504_MONOMER or MetaCyc_GHPC_3049_MONOMER | -
MNXR23878_i | H(+) + NADPH + a 3-oxo-myristoyl-[acp] ⇌ NADP(+) + an (3R)-3-hydroxymyristoyl-[acp] | intracellular | 1.1.1.100 | MetaCyc_GHPC_3517_MONOMER | -
MNXR38095_i | UDP-N-acetyl-alpha-D-glucosamine(2-) + an (3R)-3-hydroxymyristoyl-[acp] ⇌ UDP-3-O-[(3R)-3-hydroxytetradecanoyl]-N-acetyl-alpha-D-glucosamine + holo-[acyl-carrier protein] | intracellular | 2.3.1.129 | MetaCyc_GHPC_3286_MONOMER | -
MNXR37202_i | (KDO)2-(palmitoleoyl-myristoyl)-lipid A + holo-[acyl-carrier protein] ⇌ a myristoyl-[acp] + (KDO)2-(palmitoleoyl)-lipid IVA | intracellular | 2.3.1.- | - | -
MNXR37201_i | holo-[acyl-carrier protein] + Kdo2-lipid A(6-) ⇌ (KDO)2-(lauroyl)-lipid IVA + a myristoyl-[acp] | intracellular | 2.3.1.- | - | -
MNXR23953_i | H(+) + NADH(2-) + a trans tetradec-2-enoyl-[acp] ⇌ a myristoyl-[acp] + NAD(+) | intracellular | 1.3.1.9 | - | -
MNXR63797_i | H(+) + a myristoyl-[acp] + malonyl-CoA ⇌ CoA + CO(2) + a 3-oxo-palmitoyl-[acp] | intracellular | 2.3.1.41 | MetaCyc_GHPC_1504_MONOMER or MetaCyc_GHPC_3049_MONOMER | -
MNXR37885_i | CO(2) + a 3-oxo-palmitoyl-[acp] + holo-[acyl-carrier protein] ⇌ a myristoyl-[acp] + a malonyl-[acp] | intracellular | 2.3.1.41 | - | -
MNXR37883_i | CO(2) + a 3-oxo-dodecanoyl-[acp] + holo-[acyl-carrier protein] ⇌ a decanoyl-[acp] + a malonyl-[acp] | intracellular | 2.3.1.41 | MetaCyc_GHPC_1504_MONOMER or MetaCyc_GHPC_3049_MONOMER | -
MNXR23951_i | H(+) + NADH(2-) + a trans-Δ2-decenoyl-[acp] ⇌ a decanoyl-[acp] + NAD(+) | intracellular | 1.3.1.9 | - | -
MNXR63795_i | H(+) + a decanoyl-[acp] + malonyl-CoA ⇌ CoA + CO(2) + a 3-oxo-dodecanoyl-[acp] | intracellular | 2.3.1.41 | MetaCyc_GHPC_1504_MONOMER or MetaCyc_GHPC_3049_MONOMER | -
MNXR23874_i | H(+) + NADPH + a 3-oxo-dodecanoyl-[acp] ⇌ a (R)-3-hydroxydodecanoyl-[acp] + NADP(+) | intracellular | 1.1.1.100 | MetaCyc_GHPC_3517_MONOMER | -
MNXR23875_i | H2O + a trans dodec-2-enoyl-[acp] ⇌ a (R)-3-hydroxydodecanoyl-[acp] | intracellular | 4.2.1.59 | - | -
RXN-14023 | glycolaldehyde + H(+) + NADPH ⇌ ethylene glycol + NADP(+) | intracellular | - | MetaCyc_GHPC_118_MONOMER or MetaCyc_GHPC_1414_MONOMER or MetaCyc_GHPC_1900_MONOMER or MetaCyc_GHPC_1943_MONOMER or MetaCyc_GHPC_2465_MONOMER | -
MNXR62516_i | H(+) + H(+) + apo-4'-lycopenoate + NADPH ⇌ apo-4'-lycopenal + H2O + NADP(+) | intracellular | 1.2.1.- | MetaCyc_GHPC_118_MONOMER or MetaCyc_GHPC_1414_MONOMER or MetaCyc_GHPC_1900_MONOMER or MetaCyc_GHPC_1943_MONOMER or MetaCyc_GHPC_2465_MONOMER | -
MNXR21848_i | all-trans-3,4-didehydrolycopene ⇌ apo-4'-lycopenal | intracellular | - | MetaCyc_GHPC_1416_MONOMER | -
aldehyde:NADP+ oxidoreductase | H2O + aldehyde + NADP(+) ⇌ 2 H(+) + NADPH + fatty acid anion | intracellular | 1.2.1.4, 1.2.1.5 | MetaCyc_GHPC_118_MONOMER or MetaCyc_GHPC_1414_MONOMER or MetaCyc_GHPC_1900_MONOMER or MetaCyc_GHPC_1943_MONOMER or MetaCyc_GHPC_2465_MONOMER | -
1,2-Diacyl-sn-glycerol acylhydrolase | H2O + 1,2-diacyl-sn-glycerol ⇌ H(+) + 2-acylglycerol + fatty acid anion | intracellular | 3.1.1.-, 3.1.1.3 | - | -
MNXR63184_i | 2-acylglycerol ⇌ a monoacylglycerol | intracellular | - | - | -
Acyl phosphate phosphohydrolase | H(+) + fatty acid anion + phosphate ⇌ acyl monophosphate + H2O | intracellular | 3.6.1.7 | MetaCyc_GHPC_3617_MONOMER | -
Monocarboxylic acid amide amidohydrolase | H2O + monocarboxylic acid amide ⇌ H(+) + NH4(+) + fatty acid anion | intracellular | 3.5.1.4 | MetaCyc_GHPC_838_MONOMER or MetaCyc_GHPC_1669_MONOMER or MetaCyc_GHPC_1918_MONOMER or MetaCyc_GHPC_1998_MONOMER or MetaCyc_GHPC_2802_MONOMER or MetaCyc_GHPC_3969_MONOMER or MetaCyc_GHPC_4192_MONOMER or MetaCyc_GHPC_1952_MONOMER or MetaCyc_GHPC_3354_MONOMER or MetaCyc_GHPC_4524_MONOMER | -
Carboxylic-ester hydrolase | H(+) + fatty acid anion + a primary alcohol ⇌ carboxylic ester + H2O | intracellular | 3.1.1.1 | MetaCyc_GHPC_556_MONOMER or MetaCyc_GHPC_2926_MONOMER or MetaCyc_GHPC_4459_MONOMER | -
MNXR37222_i | 4 H(+) + H2O + 4 porphobilinogen(1-) ⇌ 4 H(+) + 4 NH4(+) + hydroxymethylbilane | intracellular | 2.5.1.61 | MetaCyc_GHPC_1707_MONOMER | -
MNXR32575_i | H2O + uroporphyrinogen III(8-) ⇌ hydroxymethylbilane | intracellular | 4.2.1.75 | MetaCyc_GHPC_259_MONOMER or MetaCyc_GHPC_4606_MONOMER | -
MNXR61515_i | an alkylamine + a [protein]-L-glutamine ⇌ NH4(+) + a protein-N5-alkylglutamine | intracellular | 2.3.2.13 | MetaCyc_GHPC_3817_MONOMER or MetaCyc_GHPC_3941_MONOMER | -
RCH2NH2:oxygen oxidoreductase(deaminating)(flavin-containing) | H2O + dioxygen + an alkylamine ⇌ H(+) + NH4(+) + hydrogen peroxide + aldehyde | intracellular | 1.4.3.10, 1.4.3.12, 1.4.3.21, 1.4.3.22, 1.4.3.4, 1.4.3.5, 1.4.3.8 | MetaCyc_GHPC_35_MONOMER or MetaCyc_GHPC_410_MONOMER or MetaCyc_GHPC_418_MONOMER or MetaCyc_GHPC_2866_MONOMER or MetaCyc_GHPC_3720_MONOMER | -
primary_alcohol:NADP+ oxidoreductase | H(+) + aldehyde + NADPH ⇌ NADP(+) + a primary alcohol | intracellular | 1.1.1.2, 1.1.1.71 | MetaCyc_GHPC_383_MONOMER or MetaCyc_GHPC_3674_MONOMER | -
MNXR62107_i | H2O + NAD(+) + a primary alcohol ⇌ H(+) + NADH(2-) + alkyl hydroperoxide | intracellular | 1.8.1.- | MetaCyc_GHPC_1297_MONOMER or MetaCyc_GHPC_1321_MONOMER or MetaCyc_GHPC_2757_MONOMER | -
MNXR22345_i | H(+) + NADH(2-) + 3-[(3aS,4S,5R,7aS)-5-hydroxy-7a-methyl-1-oxo-octahydro-1H-inden-4-yl]-3-oxopropanoyl-CoA ⇌ NAD(+) + 3-[(3aS,4S,5R,7aS)-5-hydroxy-7a-methyl-1-oxo-octahydro-1H-inden-4-yl]-3-hydroxypropanoyl-CoA | intracellular | 1.1.1.35 | MetaCyc_GHPC_899_MONOMER or MetaCyc_GHPC_4281_MONOMER | -
MNXR22344_i | H2O + (2E)-3-[(3aS,4S,5R,7aS)-5-hydroxy-7a-methyl-1-oxo-octahydro-1H-inden-4-yl]prop-2-enoyl-CoA ⇌ 3-[(3aS,4S,5R,7aS)-5-hydroxy-7a-methyl-1-oxo-octahydro-1H-inden-4-yl]-3-hydroxypropanoyl-CoA | intracellular | 4.2.1.- | - | -
MNXR21331_i | H(+) + NADH(2-) + 4-hydroxybenzoyl-acetyl-CoA ⇌ 3-(4-hydroxyphenyl)-3-hydroxy-propionyl-CoA + NAD(+) | intracellular | 1.1.1.35 | MetaCyc_GHPC_899_MONOMER or MetaCyc_GHPC_4281_MONOMER | -